H. lacustris strain nies (asaldivar93/haematococcus_lacustris): G_Cofactor recycling
Organism: an organism or community that the file does not name
3 reactions and 1 gene.
The model file names no subsystems; reactions are grouped by the subsystem or pathway that their identifiers have in BiGG, VMH, KEGG or MetaCyc, so a group may be only a fragment of its pathway.

1. ferrocytochrome c recycle, chloroplast (CY_focytc_h)
   2 Ferricytochrome c + NADH ⇌ 2 Ferrocytochrome + H+ + NAD(+)  (chloroplast)

2. ferrocytochrome b5 recycle, cytosol (CY_focytb5_c)
   2 FERRICYTOCHROME-B5 + NADH ⇌ 2 FERROCYTOCHROME-B5 + H+ + NAD(+)  (cytoplasm)

3. electron transfer flavoprotein (ETF)
   Electron transfer flavoprotein oxidized + FADH2 → Electron transfer flavoprotein reduced + FAD  (mitochondrion)
   Genes: GFH11005.1
   MetaNetX MNXR180680